Tetrahydrobiopterin metabolism in Salmonella enterica subsp enterica serovar Heidelberg str SL476
Subsystem of AGORA2 Salmonella enterica subsp enterica serovar Heidelberg str SL476, a genome-scale metabolic model of Salmonella enterica subsp enterica serovar Heidelberg str SL476, version 2.01. It holds 4 reactions and 3 genes.

- 6,7-dihydrobiopterin + H+ + NADH → NAD+ + 5,6,7,8-tetrahydrobiopterin in the cytosol. 6, 7-Dihydropteridine Reductase (EC 1.5.1.34), encoded by SEHA_RS03825.
- GTP + H2O → 7,8-dihydroneopterin 3-triphosphate(4-) + Formate + H+ in the cytosol. GTP Cyclohydrolase I (EC 3.5.4.16), encoded by 454169.8.2344_1.peg.
- 7,8-dihydroneopterin 3-triphosphate(4-) → 6-pyruvoyl-5,6,7,8-tetrahydropterin + triphosphate(5-) in the cytosol. 6-Pyruvoyltetrahydropterin Synthase (EC 4.2.3.12), encoded by WP_071531562.1.
- 6,7-dihydrobiopterin + H+ + NADPH → NADP+ + 5,6,7,8-tetrahydrobiopterin in the cytosol. NADPH:6, 7-Dihydropteridine Oxidoreductase Ec:1.5.1.34, encoded by SEHA_RS03825.

Genes: SEHA_RS03825, 454169.8.2344_1.peg, WP_071531562.1